L-histidine degradation III in an organism or community that the file does not name
Subsystem of bsubtilis (hollowjellyfish0405/GEM-Analysis-gapseq-AlphaGEM-Zebrafish), a genome-scale metabolic model of an organism or community that the file does not name. It holds 5 reactions and 4 genes.

reaction | equation | compartment | EC | gene rule | PMID
L-histidine ammonia-lyase (urocanate-forming) | L-Histidine → NH3 + Urocanate | cytosol | 4.3.1.3 | sp_P10944_P10944 | -
4,5-Dihydro-4-oxo-5-imidazolepropanoate hydro-lyase | H2O + Urocanate → H+ + 4-Imidazolone-5-propanoate | cytosol | 4.2.1.49 | sp_P25503_P25503 | -
4-imidazolone-5-propanoate amidohydrolase | H2O + H+ + 4-Imidazolone-5-propanoate → N-Formimino-L-glutamate | cytosol | 3.5.2.7 | sp_P42084_P42084 | -
5-Formiminotetrahydrofolate ammonia-lyase (cyclizing) | 2 H+ + 5-Formiminotetrahydrofolate → NH3 + 5-10-Methenyltetrahydrofolate | cytosol | 4.3.1.4 | - | -
5,10-Methenyltetrahydrofolate 5-hydrolase(decyclizing) | H2O + 5-10-Methenyltetrahydrofolate ⇌ H+ + 10-Formyltetrahydrofolate | cytosol | 3.5.4.9 | sp_P54382_P54382 | -